Citrate cycle (TCA cycle) in Azotobacter vinelandii CA
Subsystem of Path2Models BMID000000142427, a genome-scale metabolic model of Azotobacter vinelandii CA. It holds 25 reactions and 34 genes.
The model assigns no subsystems; reactions are grouped by the KEGG pathway of their KEGG reaction, so a group may be only a fragment of its pathway. Arrows are two-way because the pipeline did not curate directions.

reaction | equation | compartment | EC | gene rule | PMID
oxalosuccinate carboxy-lyase (2-oxoglutarate-forming) | H(+) + oxalatosuccinate(3-) <-> CO(2) + 2-oxoglutarate | intracellular | 1.1.1.41, 1.1.1.42, 4.1.1.- | AvCA_28310 | -
R00621 | 2 H(+) + 2-oxoglutarate + Thiamine diphosphate <-> CO(2) + 3-Carboxy-1-hydroxypropyl-ThPP | intracellular | 1.2.4.2 | AvCA_29770 or AvCA_29750 or AvCA_29760 | -
R03316 | [Dihydrolipoyllysine-residue succinyltransferase] S-succinyldihydrolipoyllysine + Thiamine diphosphate <-> 3-Carboxy-1-hydroxypropyl-ThPP + Enzyme N6-(lipoyl)lysine | intracellular | 1.2.4.2 | AvCA_29770 or AvCA_29750 or AvCA_29760 | -
R03270 | H(+) + [Dihydrolipoyllysine-residue acetyltransferase] S-acetyldihydrolipoyllysine + Thiamine diphosphate <-> 2-Hydroxyethyl-ThPP + Enzyme N6-(lipoyl)lysine | intracellular | 1.2.4.1 | AvCA_10770 or AvCA_10780 or AvCA_41730 or AvCA_41740 or AvCA_44900 or AvCA_46160 or AvCA_46170 or AvCA_10790 or AvCA_29750 or AvCA_41750 or AvCA_44910 | -
pyruvate:thiamin diphosphate acetaldehydetransferase (decarboxylating) | H(+) + H(+) + pyruvate + Thiamine diphosphate <-> CO(2) + 2-Hydroxyethyl-ThPP | intracellular | 1.2.4.1, 2.2.1.6, 4.1.1.1 | AvCA_10770 or AvCA_10780 or AvCA_41730 or AvCA_41740 or AvCA_44900 or AvCA_46160 or AvCA_46170 or AvCA_42510 or AvCA_42520 or AvCA_10790 or AvCA_29750 or AvCA_41750 or AvCA_44910 | -
ATP:oxaloacetate carboxy-lyase (transphosphorylating;phosphoenolpyruvate-forming) | CO(2) + ADP + phosphoenolpyruvate <-> ATP + oxaloacetate | intracellular | 4.1.1.49 | AvCA_05450 or AvCA_39300 | -
acetyl-CoA:oxaloacetate C-acetyltransferase (thioester-hydrolysing) | H2O + acetyl-CoA(4-) + oxaloacetate <-> H(+) + CoA + citrate | intracellular | 2.3.3.1, 2.3.3.3, 4.1.3.7 | AvCA_29820 or AvCA_34570 | -
citrate hydro-lyase (cis-aconitate-forming) | H2O + cis-aconitate(3-) <-> citrate | intracellular | 4.2.1.3, 4.2.1.4 | AvCA_20040 or AvCA_23230 or AvCA_23470 | -
acetyl-CoA:oxaloacetate C-acetyltransferase [(pro-S)-carboxymethyl-forming, ADP-phosphorylating] | CoA + citrate + ATP <-> acetyl-CoA(4-) + oxaloacetate + ADP + phosphate | intracellular | 2.3.3.8, 4.1.3.6 | AvCA_29820 or AvCA_34570 | -
acetyl-CoA:enzyme N6-(dihydrolipoyl)lysine S-acetyltransferase | dihydrolipoylprotein + acetyl-CoA(4-) <-> CoA + [Dihydrolipoyllysine-residue acetyltransferase] S-acetyldihydrolipoyllysine | intracellular | 2.3.1.12 | AvCA_10790 or AvCA_41750 or AvCA_44910 or AvCA_10770 or AvCA_10780 or AvCA_29750 or AvCA_41730 or AvCA_41740 or AvCA_44900 or AvCA_46160 or AvCA_46170 | -
pyruvate:ferredoxin 2-oxidoreductase (CoA-acetylating) | H(+) + CO(2) + reduced ferredoxin + acetyl-CoA(4-) <-> CoA + oxidized ferredoxin + pyruvate | intracellular | 1.2.7.-, 1.2.7.1 | AvCA_10770 or AvCA_10780 or AvCA_10790 or AvCA_29750 or AvCA_41730 or AvCA_41740 or AvCA_41750 or AvCA_44900 or AvCA_44910 or AvCA_46160 or AvCA_46170 | -
2-oxoglutarate:ferredoxin oxidoreductase (decarboxylating) | 2 H(+) + CO(2) + 2 reduced ferredoxin + succinyl-CoA(5-) <-> CoA + 2 oxidized ferredoxin + 2-oxoglutarate | intracellular | 1.2.7.3 | AvCA_29750 or AvCA_29760 or AvCA_29770 | -
Isocitrate:NAD+ oxidoreductase (decarboxylating) | NAD(+) + isocitrate(3-) <-> NADH(2-) + CO(2) + 2-oxoglutarate | intracellular | 1.1.1.286, 1.1.1.41 | AvCA_28310 | -
GTP:oxaloacetate carboxy-lyase (adding GTP;phosphoenolpyruvate-forming) | H(+) + oxaloacetate + GTP <-> CO(2) + GDP(2-) + phosphoenolpyruvate | intracellular | 4.1.1.32 | AvCA_05450 or AvCA_39300 | -
ITP:oxaloacetate carboxy-lyase (adding ITP; phosphoenolpyruvate-forming) | H(+) + CO(2) + phosphoenolpyruvate + IDP <-> ITP(3-) + oxaloacetate | intracellular | 4.1.1.32, 4.1.1.49 | AvCA_05450 or AvCA_39300 | -
Succinate:CoA ligase (IDP-forming) | H(+) + phosphate + IDP + succinyl-CoA(5-) <-> CoA + succinate(2-) + ITP(3-) | intracellular | 6.2.1.4 | AvCA_29730 or AvCA_29740 | -
Succinate:CoA ligase (ADP-forming) | ADP + phosphate + succinyl-CoA(5-) <-> CoA + succinate(2-) + ATP | intracellular | 6.2.1.4, 6.2.1.5 | AvCA_29730 or AvCA_29740 | -
Succinate:CoA ligase (GDP-forming) | H(+) + CoA + succinate(2-) + GTP <-> GDP(2-) + phosphate + succinyl-CoA(5-) | intracellular | 6.2.1.4 | AvCA_29730 or AvCA_29740 | -
succinyl-CoA:enzyme N6-(dihydrolipoyl)lysine S-succinyltransferase | dihydrolipoylprotein + succinyl-CoA(5-) <-> CoA + [Dihydrolipoyllysine-residue succinyltransferase] S-succinyldihydrolipoyllysine | intracellular | 2.3.1.61 | AvCA_29760 or AvCA_29750 or AvCA_29770 | -
Succinate:ubiquinone oxidoreductase | succinate(2-) + Ubiquinone <-> Ubiquinol + fumarate(2-) | intracellular | 1.3.5.1 | AvCA_29780 or AvCA_29790 or AvCA_29800 or AvCA_29810 | -
(S)-malate hydro-lyase (fumarate-forming) | H2O + fumarate(2-) <-> (S)-malate | intracellular | 4.2.1.2 | AvCA_27180 or AvCA_34880 or AvCA_38440 | -
Pyruvate:carbon-dioxide ligase (ADP-forming) | pyruvate + ATP + bicarbonate <-> H(+) + oxaloacetate + ADP + phosphate | intracellular | 6.4.1.1 | AvCA_02050 or AvCA_02060 | -
enzyme N6-(dihydrolipoyl)lysine:NAD+ oxidoreductase | H(+) + NADH(2-) + Enzyme N6-(lipoyl)lysine <-> dihydrolipoylprotein + NAD(+) | intracellular | 1.8.1.4 | AvCA_29750 or AvCA_29760 or AvCA_29770 or AvCA_10770 or AvCA_10780 or AvCA_10790 or AvCA_41730 or AvCA_41740 or AvCA_41750 or AvCA_44900 or AvCA_44910 or AvCA_46160 or AvCA_46170 | -
Isocitrate:NADP+ oxidoreductase | H(+) + oxalatosuccinate(3-) + NADPH <-> NADP(+) + isocitrate(3-) | intracellular | 1.1.1.42 | AvCA_28310 | -
isocitrate hydro-lyase (cis-aconitate-forming) | H2O + cis-aconitate(3-) <-> isocitrate(3-) | intracellular | 4.2.1.3 | AvCA_20040 or AvCA_23230 or AvCA_23470 | -

Genes: AvCA_10770, AvCA_10780, AvCA_41730, AvCA_41740, AvCA_44900, AvCA_46160, AvCA_46170, AvCA_42510, AvCA_42520, AvCA_10790, AvCA_29750, AvCA_41750, AvCA_44910, AvCA_29760, AvCA_29770, AvCA_05450, AvCA_39300, AvCA_29730, AvCA_29740, AvCA_28310, AvCA_27180, AvCA_34880, AvCA_38440, AvCA_20040, AvCA_23230, AvCA_23470, AvCA_29820, AvCA_34570, AvCA_02050, AvCA_02060, AvCA_29780, AvCA_29790, AvCA_29800, AvCA_29810